Porphyrin and chlorophyll metabolism in Gardnerella vaginalis
Subsystem of 2702.453 (emmamglass/bacterialvaginosis_interactions), a genome-scale metabolic model of Gardnerella vaginalis. It holds 8 reactions and 11 genes.
The model file names no subsystems; reactions are grouped by the subsystem or pathway that their identifiers have in BiGG, VMH, KEGG or MetaCyc, so a group may be only a fragment of its pathway.
Gene identifiers with a prefix, such as pth:PTH_0951, appear to be sequence matches in KEGG and can belong to other species.

1. S-Adenosyl-L-Methionine:Cobalt-Precorrin-5B (C1)-Methyltransferase (rxn07587_c), EC 2.1.1.195
   Cobalt-precorrin 5B + S-Adenosyl-L-methionine ⇌ S-Adenosyl-homocysteine + Cobalt-precorrin 6 + H+  (cytosol)
   Genes: pth:PTH_0951 or fpr:FP2_02770 or fpra:CG447_11805

2. Uroporphyrinogen Methyltransferase (rxn35413_c), EC 2.1.1.107
   UroporphyrinogenIII + 2 S-Adenosyl-L-methionine ⇌ Precorrin 2 + 2 S-Adenosyl-homocysteine + H+  (cytosol)
   Genes: flm:MY04_1860

3. Magnesium-protoporphyrin IX chelatase (rxn38539_c), EC 6.6.1.1
   Mg + Protoporphyrin + H2O + ATP ⇌ Mg-protoporphyrin IX + ADP + Phosphate + 3 H+  (cytosol)
   Genes: mka:MK0192 or ssan:NX02_18490

4. alpha-ribazole 5-phosphate phosphatase (rxn03150_c), EC 3.1.3.73
   alpha-Ribazole 5'-phosphate + H2O → alpha-Ribazole + Phosphate  (cytosol)
   Genes: cjk:jk0669

5. Coproporphyrinogen-Iii:S-Adenosyl-L-Methionine Oxidoreductase(Decarboxylating) (rxn32318_c), EC 1.3.98.3, 1.3.99.22
   CoproporphyrinogenIII + 2 S-Adenosyl-L-methionine ⇌ ProtoporphyrinogenIX + 2 5'-Deoxyadenosine + 2 CO2 + 2 L-Methionine  (cytosol)
   Genes: sth:STH483

6. Anaerobic Cobalt Chelatase (rxn37661_c), EC 4.99.1.3
   Co2+ + Sirohydrochlorin ⇌ Cobalt-precorrin 2 + 2 H+  (cytosol)
   Genes: kal:KALB_1452

7. (S)-4-Amino-5-oxopentanoate 4,5-aminomutase (rxn38136_c), EC 5.4.3.8
   L-Glutamate1-semialdehyde ⇌ 5-Aminolevulinate  (cytosol)
   Genes: ckp:ckrop_1905

8. adenosylcobyric acid synthase (glutamine-hydrolysing) (rxn03540_c), EC 6.3.5.10
   Adenosyl cobyrinate diamide + 4 H2O + 4 ATP + 4 L-Glutamine ⇌ Adenosylcobyric acid + 4 ADP + 4 Phosphate + 4 L-Glutamate + 4 H+  (cytosol)
   Genes: dor:Desor_2793

Genes: pth:PTH_0951, fpr:FP2_02770, fpra:CG447_11805, mka:MK0192, ssan:NX02_18490, cjk:jk0669, sth:STH483, flm:MY04_1860, kal:KALB_1452, ckp:ckrop_1905, dor:Desor_2793